One subsystem of PlantCoreMetabolism v1.3.0 (ljs1002/Cannell-et-al-Marchantia-carbon-conversion-efficiency), a genome-scale metabolic model of an organism or community that the file does not name: 4 reactions.

1. MANNPISOM-RXN:Mannose-6-phosphate isomerase, EC 5.3.1.8
   FRUCTOSE-6P <-> MANNOSE-6P  (cytoplasm)

2. 2.7.7.13-RXN:Mannose-1-phosphate guanylyltransferase
   0.65 GTP + MANNOSE-1P + 0.35 aGTP + H+ -> GDP-MANNOSE + 0.35 aPPI + 0.65 PPi  (cytoplasm)

3. GLUC1PURIDYLTRANS-RXN:UTP--glucose-1-phosphate uridylyltransferase, EC 2.7.7.9
   GLC-1-P + 0.5 aUTP + 0.5 UTP <-> 0.15 H+ + 0.35 aPPI + 0.65 PPi + UDP_GLUCOSE  (cytoplasm)

4. UGD-RXN:NIL, EC 1.1.1.22
   H2O + UDP_GLUCOSE + 2 NAD -> UDP-GLUCURONATE + 2 NADH + 2 H+  (cytoplasm)

Subsystem: colanic acid building blocks biosynthesis